Cardiolipin Biosynthesis CL(22:5(4Z,7Z,10Z,13Z,16Z)/18:1(11Z)/22:5(7Z,10Z,13Z,16Z,19Z)/20:4(5Z,8Z,11Z,14Z)) (SMP0072323, PW073339)

Organism: Mus musculus
Category: Metabolic

Summary
Cardiolipin (CL) is an important component of the inner mitochondrial membrane where it constitutes about 20% of the total lipid composition. It is essential for the optimal function of numerous enzymes that are involved in mitochondrial energy metabolism (Wikipedia). Cardiolipin biosynthesis occurs mainly in the mitochondria, but there also exists an alternative synthesis route for CDP-diacylglycerol that takes place in the endoplasmic reticulum. This second route may supplement this pathway. All membrane-localized enzymes are coloured dark green in the image. First, dihydroxyacetone phosphate (or glycerone phosphate) from glycolysis is used by the cytosolic enzyme glycerol-3-phosphate dehydrogenase [NAD(+)] to synthesize sn-glycerol 3-phosphate. Second, the mitochondrial outer membrane enzyme glycerol-3-phosphate acyltransferase esterifies an acyl-group to the sn-1 position of sn-glycerol 3-phosphate to form 1-acyl-sn-glycerol 3-phosphate (lysophosphatidic acid or LPA). Third, the enzyme 1-acyl-sn-glycerol-3-phosphate acyltransferase converts LPA into phosphatidic acid (PA or 1,2-diacyl-sn-glycerol 3-phosphate) by esterifying an acyl-group to the sn-2 position of the glycerol backbone. PA is then transferred to the inner mitochondrial membrane to continue cardiolipin synthesis. Fourth, magnesium-dependent phosphatidate cytidylyltransferase catalyzes the conversion of PA into CDP-diacylglycerol. Fifth, CDP-diacylglycerol--glycerol-3-phosphate 3-phosphatidyltransferase synthesizes phosphatidylglycerophosphate (PGP). Sixth, phosphatidylglycerophosphatase and protein-tyrosine phosphatase dephosphorylates PGP to form phosphatidylglycerol (PG). Last, cardiolipin synthase catalyzes the synthesis of cardiolipin by transferring a phosphatidyl group from a second CDP-diacylglycerol to PG. It requires a divalent metal cation cofactor.

Reactions
1. NADH + Dihydroxyacetone phosphate + Hydrogen Ion => NAD + Glycerol 3-phosphate; catalyst: Glycerol-3-phosphate dehydrogenase [NAD(+)], cytoplasmic (Gpd1)
2. Osbondoyl-CoA + Glycerol 3-phosphate => Coenzyme A + LPA(22:5(4Z,7Z,10Z,13Z,16Z)/0:0); catalyst: Glycerol-3-phosphate acyltransferase 1, mitochondrial (Gpam)
3. LPA(22:5(4Z,7Z,10Z,13Z,16Z)/0:0) + cis-Vaccenoyl-CoA => Coenzyme A + PA(22:5(4Z,7Z,10Z,13Z,16Z)/18:1(11Z)); catalyst: 1-acyl-sn-glycerol-3-phosphate acyltransferase epsilon (Agpat5)
4. Transport: PA(22:5(4Z,7Z,10Z,13Z,16Z)/18:1(11Z)) [Mitochondrial Outer Membrane] => PA(22:5(4Z,7Z,10Z,13Z,16Z)/18:1(11Z)) [Mitochondrial Inner Membrane]
5. Cytidine triphosphate + PA(22:5(4Z,7Z,10Z,13Z,16Z)/18:1(11Z)) => CDP-DG(22:5(4Z,7Z,10Z,13Z,16Z)/18:1(11Z)) + Pyrophosphate; catalyst: Phosphatidate cytidylyltransferase 2 (Cds2); EC 2.7.7.41
6. CDP-DG(22:5(4Z,7Z,10Z,13Z,16Z)/18:1(11Z)) + Glycerol 3-phosphate => Cytidine monophosphate + PGP(22:5(4Z,7Z,10Z,13Z,16Z)/18:1(11Z)); catalyst: CDP-diacylglycerol--glycerol-3-phosphate 3-phosphatidyltransferase, mitochondrial (Pgs1); EC 2.7.8.5
7. Water + PGP(22:5(4Z,7Z,10Z,13Z,16Z)/18:1(11Z)) => PG(22:5(4Z,7Z,10Z,13Z,16Z)/18:1(11Z)) + Phosphate; catalyst: Phosphatidylglycerophosphatase and protein-tyrosine phosphatase 1 (Ptpmt1)
8. CDP-DG(22:5(7Z,10Z,13Z,16Z,19Z)/20:4(5Z,8Z,11Z,14Z)) + PG(22:5(4Z,7Z,10Z,13Z,16Z)/18:1(11Z)) => Cytidine monophosphate + CL(22:5(4Z,7Z,10Z,13Z,16Z)/18:1(11Z)/22:5(7Z,10Z,13Z,16Z,19Z)/20:4(5Z,8Z,11Z,14Z)); catalyst: Cardiolipin synthase (CMP-forming) (Crls1)

Linked pathways
Glycolysis via Dihydroxyacetone phosphate

Proteins
Glycerol-3-phosphate acyltransferase 1, mitochondrial (Gpam, Q61586); Phosphatidylglycerophosphatase and protein-tyrosine phosphatase 1 (Ptpmt1, Q66GT5); CDP-diacylglycerol--glycerol-3-phosphate 3-phosphatidyltransferase, mitochondrial (Pgs1, Q8BHF7); Phosphatidate cytidylyltransferase 2 (Cds2, Q99L43); 1-acyl-sn-glycerol-3-phosphate acyltransferase epsilon (Agpat5, Q9D1E8); Cardiolipin synthase (CMP-forming) (Crls1, Q80ZM8); Glycerol-3-phosphate dehydrogenase [NAD(+)], cytoplasmic (Gpd1, P13707)

Metabolites
CDP-DG(22:5(4Z,7Z,10Z,13Z,16Z)/18:1(11Z)); CDP-DG(22:5(7Z,10Z,13Z,16Z,19Z)/20:4(5Z,8Z,11Z,14Z)); CL(22:5(4Z,7Z,10Z,13Z,16Z)/18:1(11Z)/22:5(7Z,10Z,13Z,16Z,19Z)/20:4(5Z,8Z,11Z,14Z)); Coenzyme A; Cytidine monophosphate; Cytidine triphosphate; Dihydroxyacetone phosphate; Glycerol 3-phosphate; Hydrogen Ion; LPA(22:5(4Z,7Z,10Z,13Z,16Z)/0:0); NAD; NADH; Osbondoyl-CoA; PA(22:5(4Z,7Z,10Z,13Z,16Z)/18:1(11Z)); PG(22:5(4Z,7Z,10Z,13Z,16Z)/18:1(11Z)); PGP(22:5(4Z,7Z,10Z,13Z,16Z)/18:1(11Z)); Phosphate; Pyrophosphate; Water; cis-Vaccenoyl-CoA